One subsystem of Path2Models BMID000000142327, a genome-scale metabolic model of Staphylococcus aureus M1: 4 reactions and 6 genes.
The model assigns no subsystems; reactions are grouped by the KEGG pathway of their KEGG reaction, so a group may be only a fragment of its pathway. Arrows are two-way because the pipeline did not curate directions.

1. D-alanine:D-alanine ligase (ADP-forming), EC 6.3.2.4
   H(+) + D-alanyl-D-alanine + ADP + phosphate ⇌ 2 D-alanine zwitterion + ATP  (intracellular)
   Genes: BN843_21200

2. D-Alanine:2-oxoglutarate aminotransferase, EC 2.6.1.21
   pyruvate + D-glutamate ⇌ D-alanine zwitterion + 2-oxoglutarate  (intracellular)
   Genes: BN843_17530

3. alanine racemase, EC 5.1.1.1
   D-alanine zwitterion ⇌ L-alanine zwitterion  (intracellular)
   Genes: BN843_13130 or BN843_21080

4. D-Alanine:poly(ribitol phosphate) ligase (AMP-forming), EC 6.1.1.13
   H(+) + diphosphate(3-) + AMP + O-D-alanyl-poly(ribitol phosphate) ⇌ D-alanine zwitterion + poly(ribitol phosphate) + ATP  (intracellular)
   Genes: BN843_8370 or BN843_8390

Subsystem: D-Alanine metabolism